# Thiamine metabolism - Clostridium botulinum A3 Loch Maree
KEGG pathway cbl00730
Organism: Clostridium botulinum A3 Loch Maree (Prokaryotes > Bacteria > Clostridia > Clostridium)
Genes are placed on KEGG's reference pathway by orthology. The organism may not use every step.
Class: Metabolism > Metabolism of cofactors and vitamins

Thiamine salvage pathway, HMP/HET => TMP (module M00899, complete in this genome)
(1) 5-(2-Hydroxyethyl)-4-methylthiazole => 4-Methyl-5-(2-phosphooxyethyl)thiazole. ATP + 5-(2-Hydroxyethyl)-4-methylthiazole <=> ADP + 4-Methyl-5-(2-phosphooxyethyl)thiazole (R04448, EC 2.7.1.50). Catalysed by hydroxyethylthiazole kinase: CLK_1695, thiM (CLK_3653).
(2) New starting compound: 4-Amino-5-hydroxymethyl-2-methylpyrimidine => 4-Amino-2-methyl-5-(phosphooxymethyl)pyrimidine. ATP + 4-Amino-5-hydroxymethyl-2-methylpyrimidine <=> ADP + 4-Amino-2-methyl-5-(phosphooxymethyl)pyrimidine (R03471, EC 2.7.1.49). Catalysed by hydroxymethylpyrimidine/phosphomethylpyrimidine kinase: thiD (CLK_0179), thiD (CLK_3654).
(3) 4-Amino-2-methyl-5-(phosphooxymethyl)pyrimidine => 4-Amino-5-hydroxymethyl-2-methylpyrimidine diphosphate. ATP + 4-Amino-2-methyl-5-(phosphooxymethyl)pyrimidine <=> ADP + 4-Amino-5-hydroxymethyl-2-methylpyrimidine diphosphate (R04509, EC 2.7.4.7). Catalysed by hydroxymethylpyrimidine/phosphomethylpyrimidine kinase: thiD.
(4) 4-Amino-5-hydroxymethyl-2-methylpyrimidine diphosphate + 4-Methyl-5-(2-phosphooxyethyl)thiazole => Thiamin monophosphate. 4-Amino-5-hydroxymethyl-2-methylpyrimidine diphosphate + 4-Methyl-5-(2-phosphooxyethyl)thiazole <=> Diphosphate + Thiamin monophosphate (R03223, EC 2.5.1.3). Catalysed by thiamine-phosphate pyrophosphorylase: thiE (CLK_3652).

Thiamine biosynthesis, archaea, AIR (+ NAD+) => TMP/TPP (module M00896, partly present)
(1) Glycine + NAD+ => ADP-5-ethyl-4-methylthiazole-2-carboxylate. Reaction R12026. No gene is listed for this step.
(2) ADP-5-ethyl-4-methylthiazole-2-carboxylate => 2-(2-Carboxy-4-methylthiazol-5-yl)ethyl phosphate. Reaction R10711. No gene is listed for this step.
(3) New starting compound: Aminoimidazole ribotide => 4-Amino-2-methyl-5-(phosphooxymethyl)pyrimidine. Aminoimidazole ribotide + S-Adenosyl-L-methionine <=> 4-Amino-2-methyl-5-(phosphooxymethyl)pyrimidine + 5'-Deoxyadenosine + L-Methionine + Formate + CO (R03472, EC 4.1.99.17). Catalysed by phosphomethylpyrimidine synthase: thiC (CLK_2303).
(4) 4-Amino-2-methyl-5-(phosphooxymethyl)pyrimidine => 4-Amino-5-hydroxymethyl-2-methylpyrimidine diphosphate. Reaction R04509 (thiD), as in step 3 of module M00899.
(5) 4-Amino-5-hydroxymethyl-2-methylpyrimidine diphosphate + 2-(2-Carboxy-4-methylthiazol-5-yl)ethyl phosphate => Thiamin monophosphate. 4-Amino-5-hydroxymethyl-2-methylpyrimidine diphosphate + 2-(2-Carboxy-4-methylthiazol-5-yl)ethyl phosphate <=> Thiamin monophosphate + Diphosphate + CO2 (R10712, EC 2.5.1.3). Catalysed by thiamine-phosphate pyrophosphorylase: thiE.
(6) Thiamin monophosphate => Thiamin diphosphate. Reaction R00617. No gene is listed for this step.

Further reactions
* L-Tyrosine => Iminoglycine. L-Tyrosine + S-Adenosyl-L-methionine + Reduced acceptor <=> Iminoglycine + 4-Cresol + 5'-Deoxyadenosine + L-Methionine + Acceptor (R10246, EC 4.1.99.19). Catalysed by 2-iminoacetate synthase: CLK_3056.
* Thiamin monophosphate => Thiamine. Thiamin monophosphate + H2O <=> Thiamine + Orthophosphate (R02135, EC 3.1.3.100). Catalysed by ribosome biogenesis GTPase / thiamine phosphate phosphatase: rsgA (CLK_1885).
* Thiamine => Thiamin diphosphate. ATP + Thiamine <=> AMP + Thiamin diphosphate (R00619, EC 2.7.6.2). Catalysed by thiamine pyrophosphokinase: CLK_1883.
* Thiamin diphosphate => Thiamin monophosphate. Thiamin diphosphate + H2O <=> Thiamin monophosphate + Orthophosphate (R00615, EC 3.6.1.15, 3.6.1.-). Catalysed by nucleoside-triphosphatase: CLK_2288; ribosome biogenesis GTPase / thiamine phosphate phosphatase: rsgA.
* Thiamin diphosphate => Thiamin triphosphate. Thiamin diphosphate + ADP <=> Thiamin triphosphate + AMP (R11319, EC 2.7.4.3). Catalysed by adenylate kinase: adk (CLK_2903).
* Thiamine => 5-(2-Hydroxyethyl)-4-methylthiazole. Thiamine + Pyridine <=> Heteropyrithiamine + 5-(2-Hydroxyethyl)-4-methylthiazole (R02863, EC 2.5.1.2). Catalysed by thiamine pyridinylase: CLK_0178.
* D-Glyceraldehyde 3-phosphate + Pyruvate => 1-Deoxy-D-xylulose 5-phosphate. Pyruvate + D-Glyceraldehyde 3-phosphate <=> 1-Deoxy-D-xylulose 5-phosphate + CO2 (R05636, EC 2.2.1.7). Catalysed by 1-deoxy-D-xylulose-5-phosphate synthase: dxs (CLK_1271).
* [Enzyme]-cysteine + L-Cysteine => [Enzyme]-S-sulfanylcysteine. [Enzyme]-cysteine + L-Cysteine <=> [Enzyme]-S-sulfanylcysteine + L-Alanine (R07460, EC 2.8.1.7). Catalysed by cysteine desulfurase: CLK_0617, nifS (CLK_1953).

Modules complete in this genome
* Thiamine salvage pathway, HMP/HET => TMP (M00899)
